# Phosphotransferase system (PTS) - Stutzerimonas stutzeri DSM 10701
KEGG pathway psj02060
Organism: Stutzerimonas stutzeri DSM 10701 (Prokaryotes > Bacteria > other Gammaproteobacteria > Stutzerimonas)
Genes are placed on KEGG's reference pathway by orthology. The organism may not use every step.
Class: Environmental Information Processing > Membrane transport

## Interactions and regulation (reference wiring, genes placed by orthology)
- Nitrogen is linked to PSJM300_03800 [ptsN] (relation type not given).
- PSJM300_03785 [ptsO] activates PSJM300_03800 [ptsN] by phosphorylation.

## Genes
- PSJM300_03785: phosphotransferase system, phosphocarrier protein HPr [K08485]
- PSJM300_03800: phosphotransferase enzyme IIA [K02806; EC 2.7.1.-]
